Path2Models BMID000000142067: Phenylalanine metabolism
Organism: Thermococcus sp. CL1
5 reactions and 4 genes.
The model assigns no subsystems; reactions are grouped by the KEGG pathway of their KEGG reaction, so a group may be only a fragment of its pathway. Arrows are two-way because the pipeline did not curate directions.

1. Phenylacetate:CoA ligase (MNXR4073_i), EC 6.2.1.-, 6.2.1.30
   diphosphate(3-) + AMP + phenylacetyl-CoA(4-) ⇌ CoA + ATP + phenylacetate  (intracellular)
   Genes: CL1_RS10320 [CL1_2006]
   KEGG R02539

2. L-Phenylalanine:2-oxoglutarate aminotransferase (MNXR32168_i), EC 2.6.1.1, 2.6.1.24, 2.6.1.42, 2.6.1.5, 2.6.1.57, 2.6.1.58, 2.6.1.60, 2.6.1.7, 2.6.1.9
   2-oxoglutarate + L-phenylalanine ⇌ keto-phenylpyruvate + L-glutamate  (intracellular)
   Genes: hisC [CL1_1821] or CL1_RS10405 [CL1_2024] or CL1_RS07605 [CL1_1464]
   KEGG R00694

3. L-phenylalanine:NAD+ oxidoreductase (deaminating) (MNXR7121_i), EC 1.4.1.20, 1.4.1.9
   H2O + NAD(+) + L-phenylalanine ⇌ H(+) + NADH(2-) + NH4(+) + keto-phenylpyruvate  (intracellular)
   Genes: CL1_RS07605 [CL1_1464] or hisC [CL1_1821] or CL1_RS10405 [CL1_2024]
   KEGG R00688

4. L-Phenylalanine:oxygen oxidoreductase (deaminating) (MNXR10200_i), EC 1.4.3.2
   H2O + dioxygen + L-phenylalanine ⇌ NH4(+) + keto-phenylpyruvate + hydrogen peroxide  (intracellular)
   Genes: CL1_RS07605 [CL1_1464] or hisC [CL1_1821] or CL1_RS10405 [CL1_2024]
   KEGG R00689

5. L-phenylalanine:pyruvate aminotransferase (MNXR8072_i), EC 2.6.1.58
   pyruvate + L-phenylalanine ⇌ keto-phenylpyruvate + L-alanine zwitterion  (intracellular)
   Genes: CL1_RS07605 [CL1_1464] or hisC [CL1_1821] or CL1_RS10405 [CL1_2024]
   KEGG R00692